997873.77 (emmamglass/PATHGENN): Pentose and glucuronate interconversions
Organism: Bacteroides caccae CL03T12C61
17 reactions and 20 genes.
The model file names no subsystems; reactions are grouped by the subsystem or pathway that their identifiers have in BiGG, VMH, KEGG or MetaCyc, so a group may be only a fragment of its pathway.
Gene identifiers with a prefix, such as bcac:CGC64_13415, appear to be sequence matches in KEGG and can belong to other species.

1. D-glucuronate aldose-ketose-isomerase (rxn15213_c), EC 5.3.1.12
   beta-D-Glucuronic acid <-> D-Fructuronate  (cytosol)
   Genes: bcac:CGC64_13415

2. D-Galacturonate aldose-ketose-isomerase (rxn15293_c), EC 5.3.1.12
   galacturonate <-> D-Tagaturonate  (cytosol)
   Genes: bcac:CGC64_13415

3. D-Altronate:NAD+ 3-oxidoreductase (rxn01857_c), EC 1.1.1.58
   D-Altronate + NAD <-> NADH + H+ + D-Tagaturonate  (cytosol)
   Genes: bcac:CGC64_13425

4. Atp:L-Xylulose 1-Phosphotransferase (rxn01390_c), EC 2.7.1.5
   L-Lyxulose + ATP <-> L-Xylulose 1-phosphate + ADP + H+  (cytosol)
   Genes: bcac:CGC64_05715 or bcac:CGC64_09820

5. L-Xylulose 1-Phosphate Glycolaldehyde-Lyase (Glycerone-Phosphate-Forming) (rxn01308_c), EC 4.1.2.19
   L-Xylulose 1-phosphate <-> Glycolaldehyde + Glycerone-phosphate  (cytosol)
   Genes: bcac:CGC64_05730

6. D-mannonate hydro-lyase (rxn03885_c), EC 4.2.1.8
   D-Mannonate -> H2O + 2-keto-3-deoxygluconate  (cytosol)
   Genes: bcac:CGC64_15475

7. 2-Dehydro-3-deoxy-D-gluconate:NAD+ 5-oxidoreductase (rxn01124_c), EC 1.1.1.125, 1.1.1.127
   2-keto-3-deoxygluconate + NAD <-> 2,5-Diketo-3-deoxy-D-gluconate + NADH + H+  (cytosol)
   Genes: sde:Sde_1283 or pmuc:ING2E5A_0403 or fae:FAES_4314

8. 5-Dehydro-4-deoxy-D-glucuronate ketol-isomerase (rxn03043_c), EC 5.3.1.17
   5-Dehydro-4-deoxy-D-glucuronate <-> 2,5-Diketo-3-deoxy-D-gluconate  (cytosol)
   Genes: bcac:CGC64_07045 or bcac:CGC64_03770

9. D-Altronate Hydro-Lyase (2-Dehydro-3-Deoxy-D-Gluconate-Forming) (rxn01122_c), EC 4.2.1.7
   D-Altronate -> H2O + 2-keto-3-deoxygluconate  (cytosol)
   Genes: bcac:CGC64_14570

10. D-xylose aldose-ketose-isomerase (rxn38835_c), EC 5.3.1.5
   alpha-D-Xylose <-> D-Lyxulose  (cytosol)
   Genes: bcac:CGC64_13310

11. Xylulokinase (rxn32122_c), EC 2.7.1.17
   D-Lyxulose + ATP <-> D-Xylulose5-phosphate + ADP + H+  (cytosol)
   Genes: bcac:CGC64_13305

12. L-ribulose-5-phosphate 4-epimerase (rxn04082_c), EC 5.1.3.4
   L-ribulose-5-phosphate <-> D-Xylulose5-phosphate  (cytosol)
   Genes: myr:MYRA21_3191 or bcac:CGC64_10335

13. D-Lyxose aldose-ketose-isomerase (rxn15277_c), EC 5.3.1.15
   D-Lyxulose <-> alpha-D-Lyxose  (cytosol)
   Genes: bcac:CGC64_06610

14. L-Arabinose aldose-ketose-isomerase (rxn15245_c), EC 5.3.1.4
   alpha-L-Arabinose <-> L-Ribulose  (cytosol)
   Genes: bcac:CGC64_10330 or ibu:IB211_03163c

15. ATP:L-ribulose 5-phosphotransferase (rxn01763_c), EC 2.7.1.16
   ATP + L-Ribulose <-> L-ribulose-5-phosphate + ADP + H+  (cytosol)
   Genes: lpl:lp_3556

16. ATP:D-ribulose 5-phosphotransferase (rxn15219_c), EC 2.7.1.16
   alpha-D-Ribulose + ATP <-> ADP + H+ + D-Ribulose5-phosphate  (cytosol)
   Genes: lpl:lp_3556

17. UTP:alpha-D-glucose-1-phosphate uridylyltransferase (rxn00213_c), EC 2.7.7.9
   UTP + Glucose-1-phosphate -> PPi + UDP-glucose  (cytosol)

Genes: bcac:CGC64_13415, bcac:CGC64_05715, bcac:CGC64_09820, sde:Sde_1283, pmuc:ING2E5A_0403, fae:FAES_4314, bcac:CGC64_13305, bcac:CGC64_15475, bcac:CGC64_13425, bcac:CGC64_07045, bcac:CGC64_03770, bcac:CGC64_14570, bcac:CGC64_13310, bcac:CGC64_10330, ibu:IB211_03163c, lpl:lp_3556, bcac:CGC64_05730, bcac:CGC64_06610, myr:MYRA21_3191, bcac:CGC64_10335